AGORA2 Yersinia pseudotuberculosis B 7194: Starch and sucrose metabolism
Organism: Yersinia pseudotuberculosis B 7194
20 reactions and 21 genes.

- Maltose + maltotriose → D-glucose + Maltotetraose in the cytosol. Amylomaltase (maltotriose) (EC 2.4.1.25), encoded by QZ34_RS06265.
- H2O + alpha-Methyl-D-glucoside ⇌ D-glucose + methanol in the cytosol. beta-glucosidase (methyl-alpha-D-glucoside) (EC 3.2.1.21), encoded by WP_032466730.1 or QZ34_RS04795 or QZ34_RS07360.
- H2O + beta-Methylglucoside ⇌ D-glucose + methanol in the cytosol. beta-glucosidase (EC 3.2.1.21), encoded by WP_032466730.1 or QZ34_RS07360 or QZ34_RS04795.
- 2 Sucrose ⇌ 1F-beta-D-Fructosylsucrose + D-glucose in the cytosol. Sucrose:sucrose 1F-beta-D-fructosyltransferase, encoded by pncB or QZ34_RS08915.
- Maltose + Maltotetraose → D-glucose + maltopentaose in the cytosol. Amylomaltase (maltotetraose) (EC 2.4.1.25), encoded by QZ34_RS06265.
- Maltose + maltopentaose → D-glucose + Maltohexaose in the cytosol. Amylomaltase (maltopentaose) (EC 2.4.1.25), encoded by QZ34_RS06265.
- Maltose + Maltohexaose → D-glucose + maltoheptaose in the cytosol. Amylomaltase (maltohexaose) (EC 2.4.1.25), encoded by QZ34_RS06265.
- maltoheptaose + phosphate ⇌ D-Glucose 1-phosphate + Maltohexaose in the cytosol. Maltodextrin phosphorylase (maltoheptaose) (EC 2.4.1.1), encoded by WP_038822860.1 or QZ34_RS06260.
- 3-Phospho-D-glyceroyl phosphate + D-Glucose 1-phosphate → 3-Phospho-D-glycerate + Alpha-D-Glucose 1,6-bisphosphate in the cytosol. 3 phospho D glyceroyl phosphate alpha D glucose 1 phosphate 6 phosphotransferase, encoded by QZ34_RS09945.
- CTP + D-Glucose 1-phosphate + H+ ⇌ CDPglucose + Diphosphate in the cytosol. Glucose-1-phosphate cytidylyltransferase (EC 2.7.7.33), encoded by WP_032466628.1 or QZ34_RS13575.
- 2 D-Glucose 1-phosphate + H+ → Alpha-D-Glucose 1,6-bisphosphate + D-glucose in the cytosol. D Glucose 1 phosphate D glucose 1 phosphate 6 phosphotransferase irreversible, encoded by kdgK.
- maltopentaose + phosphate ⇌ D-Glucose 1-phosphate + Maltotetraose in the cytosol. Maltodextrin phosphorylase (maltopentaose) (EC 2.4.1.1), encoded by QZ34_RS06260 or WP_038822860.1.
- Maltohexaose + phosphate ⇌ D-Glucose 1-phosphate + maltopentaose in the cytosol. Maltodextrin phosphorylase (maltohexaose) (EC 2.4.1.1), encoded by WP_038822860.1 or QZ34_RS06260.
- cellobiose + H2O → 2 D-glucose in the cytosol. 1,4-beta-D-Glucan glucohydrolase (EC 3.2.1.21), encoded by WP_032466730.1 or QZ34_RS07360 or QZ34_RS04795.
- ATP + cellobiose → 6-Phospho-beta-D-glucosyl-(1,4)-D-glucose + ADP + H+ in the cytosol. beta-glucoside kinase, cellobiose kinase, encoded by QZ34_RS09570 or WP_050128243.1.
- ADP alpha-D-glucoside(2-) → ADP + Glycogen + H+ in the cytosol. glycogen synthase (ADPGlc) (EC 2.4.1.21), encoded by QZ34_RS08730.
- Glycogen + phosphate → D-Glucose 1-phosphate in the cytosol. glycogen phosphorylase, encoded by (WP_038822860.1 or QZ34_RS06260) or (QZ34_RS08735 or glgP).
- H2O + Maltose → 2 D-glucose in the cytosol. Alpha-Glucosidase (EC 3.2.1.20), encoded by (WP_038401059.1 or QZ34_RS05535) or QZ34_RS13180.
- H2O + Maltose 6-phosphate → D-Glucose 6-phosphate + D-glucose in the cytosol. maltose-6-phosphate hydrolase (EC 3.2.1.122), no gene assigned.
- H2O + alpha,alpha-Trehalose 6-phosphate → D-Glucose 6-phosphate + D-glucose in the cytosol. trehalose-6-phosphate hydrolase (EC 3.2.1.93), encoded by QZ34_RS12200.

Genes: QZ34_RS06265, WP_032466730.1, QZ34_RS07360, QZ34_RS04795, QZ34_RS09570, WP_050128243.1, QZ34_RS09945, WP_032466628.1, QZ34_RS13575, kdgK, WP_038822860.1, QZ34_RS06260, QZ34_RS08735, glgP, QZ34_RS08730, WP_038401059.1, QZ34_RS05535, QZ34_RS13180, pncB, QZ34_RS08915, QZ34_RS12200